Lipopolysaccharide biosynthesis in Salmonella enterica subsp enterica serovar Agona str 55 U 08
Subsystem of AGORA2 Salmonella enterica subsp enterica serovar Agona str 55 U 08, a genome-scale metabolic model of Salmonella enterica subsp enterica serovar Agona str 55 U 08, version 2.01. It holds 30 reactions and 32 genes.

- D-Arabinose 5-phosphate + H2O + Phosphoenolpyruvate <=> 3-Deoxy-D-manno-octulosonate 8-phosphate + phosphate in the cytosol. 3-deoxy-D-manno-octulosonic-acid 8-phosphate synthease, reversible (EC 2.5.1.55), encoded by SA55_RS17145.
- H2O + 3-Deoxy-D-manno-octulosonate 8-phosphate => 3-Deoxy-D-manno-2-octulosonate + phosphate in the cytosol. 3-deoxy-manno-octulosonate-8-phosphatase (EC 3.1.3.45), encoded by SA55_RS19300.
- CTP + 3-Deoxy-D-manno-2-octulosonate => CMP-3-deoxy-D-manno-octulosonate + Diphosphate in the cytosol. 3-deoxy-manno-octulosonate cytidylyltransferase (EC 2.7.7.38), encoded by (WP_000011576.1 or SA55_RS20765) or (SA55_RS24400 or WP_000922422.1).
- CMP-3-deoxy-D-manno-octulosonate + KDO-lipid IV(A) <=> CMP + H+ + KDO(2)-lipid IV(A) in the cytosol. 3-deoxy-D-manno-octulosonic acid transferase (EC 2.4.99.13), no gene assigned.
- Dodecanoyl-ACP (n-C12:0ACP) + KDO(2)-lipid IV(A) => acyl carrier protein + KDO(2)-lipid IV(A) with laurate in the cytosol. Endotoxin Synthesis (lauroyl transferase) (EC 2.3.1.-), encoded by WP_000163972.1 or SA55_RS22020 or SA55_RS17665 or SA55_RS07375.
- KDO(2)-lipid IV(A) with laurate + Myristoyl-ACP (n-C14:0ACP) => acyl carrier protein + KDO(2)-lipid (A) in the cytosol. Endotoxin Synthesis (myristoyl transferase) (EC 2.3.1.-), encoded by WP_000448398.1.
- ADP-L-glycero-D-manno-heptose + KDO(2)-lipid (A) => ADP + H+ + heptosyl-kdo2-lipidA in the cytosol. heptosyltransferase I (LPS core synthesis) (EC 2.4.1.-), encoded by SA55_RS13845.
- ADP-L-glycero-D-manno-heptose + heptosyl-kdo2-lipidA => ADP + H+ + heptosyl-heptosyl-kdo2-lipidA in the cytosol. heptosyltransferase II (LPS core synthesis) (EC 2.4.1.-), encoded by SA55_RS13850.
- ATP + heptosyl-heptosyl-kdo2-lipidA => ADP + H+ + phospho-heptosyl-heptosyl-kdo2-lipidA in the cytosol. LPS heptose kinase I (LPS core synthesis) (EC 2.7.1.166), encoded by SA55_RS13805.
- ADP-L-glycero-D-manno-heptose + phospho-heptosyl-heptosyl-kdo2-lipidA => ADP + H+ + heptosyl-phospho-heptosyl-heptosyl-kdo2-lipidA in the cytosol. heptosyltransferase III (LPS core synthesis) (EC 2.4.1.-), encoded by SA55_RS13795.
- ATP + heptosyl-phospho-heptosyl-heptosyl-kdo2-lipidA => ADP + H+ + phospho-heptosyl-phospho-heptosyl-heptosyl-kdo2-lipidA in the cytosol. LPS heptose kinase II (LPS core synthesis) (EC 2.7.1.167), encoded by SA55_RS13825.
- CMP-3-deoxy-D-manno-octulosonate + phospho-heptosyl-phospho-heptosyl-heptosyl-kdo2-lipidA => CMP + H+ + kdo-phospho-heptosyl-phospho-heptosyl-heptosyl-kdo2-lipidA in the cytosol. 3-deoxy-D-manno-octulosonic acid transferase III (LPS core biosynthesis) (EC 2.4.99.12), encoded by SA55_RS13830.
- dTDP-L-rhamnose + kdo-phospho-heptosyl-phospho-heptosyl-heptosyl-kdo2-lipidA => dTDP + H+ + inner core oligosaccharide lipid A (E coli) in the cytosol. rhamnosyltransferase I (LPS core biosynthesis) (EC 2.4.1.-), no gene assigned.
- inner core oligosaccharide lipid A (E coli) + UDPglucose => glucosyl-inner core oligosaccharide lipid A + H+ + UDP in the cytosol. glucosyltransferase I (LPS core synthesis) (EC 2.4.1.-), encoded by SA55_RS13800.
- glucosyl-inner core oligosaccharide lipid A + UDPglucose => galactosyl-glucosyl-inner core oligosaccharide lipid A + H+ + UDP in the cytosol. galactosyltransferase I (LPS core synthesis) (EC 2.4.1.-), encoded by SA55_RS13810.
- galactosyl-glucosyl-inner core oligosaccharide lipid A + UDPglucose => glucosyl-galactosyl-glucosyl-inner core oligosaccharide lipid A + H+ + UDP in the cytosol. glucosyltransferase II (LPS core synthesis) (EC 2.4.1.-), no gene assigned.
- glucosyl-galactosyl-glucosyl-inner core oligosaccharide lipid A + UDPglucose => glucosyl-glucosyl-galactosyl-glucosyl-inner core oligosaccharide lipid A + H+ + UDP in the cytosol. glucosyltransferase III (LPS core synthesis) (EC 2.4.1.-), no gene assigned.
- ADP-L-glycero-D-manno-heptose + glucosyl-glucosyl-galactosyl-glucosyl-inner core oligosaccharide lipid A => ADP + core oligosaccharide lipid A + H+ in the cytosol. heptosyltransferase IV (LPS core synthesis) (EC 2.4.1.56), encoded by SA55_RS13835.
- CMP-3-deoxy-D-manno-octulosonate + 2,3,23-Tetrakis(beta-hydroxymyristoyl)-D-glucosaminyl-1,6-beta-D-glucosamine 1,4-bisphosphate => CMP + H+ + KDO-lipid IV(A) in the cytosol. 3-deoxy-D-manno-octulosonic acid transferase (EC 2.4.99.12), no gene assigned.
- Sedoheptulose 7-phosphate <=> D-Glycero-D-manno-heptose 7-phosphate in the cytosol. sedoheptulose 7-phosphate isomerase (reversible) (EC 5.3.1.-), no gene assigned.
- ATP + D-Glycero-D-manno-heptose 7-phosphate => ADP + D-Glycero-D-manno-heptose 1,7-bisphosphate + H+ in the cytosol. D-glycero-D-manno-heptose 7-phosphate kinase (EC 2.7.1.167, 2.7.7.70), no gene assigned.
- D-Glycero-D-manno-heptose 1,7-bisphosphate + H2O => D-Glycero-D-manno-heptose 1-phosphate + phosphate in the cytosol. D-glycero-D-manno-heptose 1,7-bisphosphate phosphatase (EC 3.1.3.82, 3.1.3.83), encoded by SA55_RS24275 or WP_000830109.1.
- ATP + D-Glycero-D-manno-heptose 1-phosphate + H+ => ADP-D-glycero-D-manno-heptose + Diphosphate in the cytosol. D-glycero-D-manno-hepose 1-phosphate adenyltransferase (EC 2.7.1.167, 2.7.7.70), no gene assigned.
- ADP-D-glycero-D-manno-heptose => ADP-L-glycero-D-manno-heptose in the cytosol. ADP-D-glycero-D-manno-heptose epimerase (EC 5.1.3.20), encoded by SA55_RS13855.
- dTDP-4-dehydro-6-deoxy-L-mannose(2-) + H+ + NADPH <=> dTDP-L-rhamnose + NADP+ in the cytosol. dTDP-4-dehydrorhamnose reductase, reversible (EC 1.1.1.133), encoded by SA55_RS22815 or SA55_RS22815.
- H2O + UDP-3-O-(3-hydroxytetradecanoyl)-N-acetylglucosamine => Acetate + UDP-3-O-(3-hydroxytetradecanoyl)-D-glucosamine in the cytosol. UDP-3-O-acetylglucosamine deacetylase (EC 3.5.1.108), encoded by WP_000595487.1 or SA55_RS20470.
- (R)-3-Hydroxytetradecanoyl-[acyl-carrier protein] + UDP-3-O-(3-hydroxytetradecanoyl)-D-glucosamine => acyl carrier protein + H+ + UDP-2,3-bis(3-hydroxytetradecanoyl)glucosamine in the cytosol. UDP-3-O-(3-hydroxymyristoyl)glucosamine acyltransferase (EC 2.3.1.191), encoded by SA55_RS24380.
- 2,3-Bis(3-hydroxytetradecanoyl)-beta-D-glucosaminyl 1-phosphate + UDP-2,3-bis(3-hydroxytetradecanoyl)glucosamine => H+ + Lipid A Disaccharide + UDP in the cytosol. Lipid A disaccaride synthase (EC 2.4.1.182), encoded by WP_000741214.1 or SA55_RS24365.
- ATP + Lipid A Disaccharide => ADP + H+ + 2,3,23-Tetrakis(beta-hydroxymyristoyl)-D-glucosaminyl-1,6-beta-D-glucosamine 1,4-bisphosphate in the cytosol. Tetraacyldisaccharide 4kinase (EC 2.7.1.130), encoded by SA55_RS20750 or WP_000561696.1.
- H2O + UDP-2,3-bis(3-hydroxytetradecanoyl)glucosamine => 2 H+ + 2,3-Bis(3-hydroxytetradecanoyl)-beta-D-glucosaminyl 1-phosphate + UMP in the cytosol. UDP-sugar hydrolase (EC 3.6.1.45), encoded by SA55_RS09135.

Genes: SA55_RS13855, WP_000163972.1, SA55_RS22020, SA55_RS17665, SA55_RS07375, WP_000448398.1, SA55_RS13810, SA55_RS13800, SA55_RS24275, WP_000830109.1, SA55_RS13805, SA55_RS13825, SA55_RS13845, SA55_RS13850, SA55_RS13795, SA55_RS13835, WP_000011576.1, SA55_RS20765, SA55_RS24400, WP_000922422.1, SA55_RS19300, SA55_RS17145, WP_000741214.1, SA55_RS24365, SA55_RS13830, SA55_RS22815, SA55_RS20750, WP_000561696.1, SA55_RS24380, WP_000595487.1, SA55_RS20470, SA55_RS09135